A KEGG organism pathway
Organism: Lactobacillus sp. IBH004 (Prokaryotes > Bacteria > Bacilli > Lactobacillus)
Genes are placed on KEGG's reference pathway by orthology. The organism may not use every step.
Only part of this genome's gene assignments is listed here.

## Reactions
- UDP-alpha-D-galactose <=> UDP-glucose. UDP-glucose <=> UDP-alpha-D-galactose (R00291, EC 5.1.3.2). Catalysed by UDP-glucose 4-epimerase: galE (LDX54_09540).
- D-Tagatose 6-phosphate <=> D-Tagatose 1,6-bisphosphate. D-Tagatose 6-phosphate + ATP <=> D-Tagatose 1,6-bisphosphate + ADP (R03236, EC 2.7.1.11). Catalysed by 6-phosphofructokinase 1: pfkA (LDX54_06765).
- D-Tagatose 6-phosphate <=> D-Tagatose 1,6-bisphosphate. CTP + D-Tagatose 6-phosphate <=> CDP + D-Tagatose 1,6-bisphosphate (R03237, EC 2.7.1.11). Catalysed by 6-phosphofructokinase 1: pfkA.
- D-Tagatose 6-phosphate <=> D-Tagatose 1,6-bisphosphate. UTP + D-Tagatose 6-phosphate <=> UDP + D-Tagatose 1,6-bisphosphate (R03238, EC 2.7.1.11). Catalysed by 6-phosphofructokinase 1: pfkA.
- D-Tagatose 6-phosphate <=> D-Tagatose 1,6-bisphosphate. ITP + D-Tagatose 6-phosphate <=> IDP + D-Tagatose 1,6-bisphosphate (R03239, EC 2.7.1.11). Catalysed by 6-phosphofructokinase 1: pfkA.
- D-Galactose <=> D-Tagatose (R13545, EC 5.3.1.4). Catalysed by L-arabinose isomerase: araA (LDX54_03920).
- Lactose 6'-phosphate => D-Galactose 6-phosphate. Lactose 6'-phosphate + H2O <=> beta-D-Glucose + D-Galactose 6-phosphate (R03256, EC 3.2.1.85). Catalysed by 6-phospho-beta-galactosidase: lacG (LDX54_03375).
- D-Galactose 6-phosphate <=> D-Tagatose 6-phosphate (R03240, EC 5.3.1.26). Catalysed by galactose-6-phosphate isomerase: lacB (LDX54_09430), lacA (LDX54_09435).
- D-Glucose 1-phosphate <=> UDP-glucose. UTP + D-Glucose 1-phosphate <=> Diphosphate + UDP-glucose (R00289, EC 2.7.7.9). Catalysed by UTP--glucose-1-phosphate uridylyltransferase: galU (LDX54_08080).

Name of this pathway: Galactose metabolism - Lactobacillus sp. IBH004
KEGG pathway lach00052
Class: Metabolism > Carbohydrate metabolism

## Modules complete in this genome
- Galactose degradation, Leloir pathway, galactose => alpha-D-glucose-1P (M00632)
